Organism: Fusobacterium nucleatum subsp. nucleatum ATCC 25586
Category: Metabolite Pathway / Metabolic
Propagated by homology from SMP0001901

## Summary
Pseudouridine is phosphorylated by interacting with atp and a psuK resulting in the release of an ADP, a hydrogen ion and a pseudouridine 5'-phosphate. The latter compound then reacts with water through a pseudouridine 5'-phosphate glycosidase resulting in the release of a uracil and D-ribofuranose 5-phosphate

Pathway: Purine Degradation (SMP0463442)